One subsystem of 1408438.3 (emmamglass/ProbioticsAndWomensHealth), a genome-scale metabolic model of Hutsoniella sourekii ATCC 700629: 6 reactions and 6 genes.
The model file names no subsystems; reactions are grouped by the subsystem or pathway that their identifiers have in BiGG, VMH, KEGG or MetaCyc, so a group may be only a fragment of its pathway.
Identifiers like adc:FOC79_06515 are KEGG genes, often of other species, which seem to stand in for this genome's matching genes.

- UDP-N-acetylmuramoyl-L-alanyl-D-glutamyl-L-lysine + ATP + Ala-Ala ⇌ UDP-N-acetylmuramoyl-L-alanyl-D-glutamyl-L-lysyl-D-alanyl-D-alanine + ADP + Phosphate + H+ in the cytosol. Udp-N-Acetylmuramoyl-L-Alanyl-D-Glutamyl-L-Lysine:Alanyl-D-Alanine Ligase (Adp-Forming) (EC 6.3.2.10), encoded by adc:FOC79_06515 or slac:SKTS_14590.
- Bactoprenyl diphosphate + H2O → Undecaprenylphosphate + Phosphate + 2 H+ in the cytosol. Undecaprenyl-diphosphate phosphohydrolase (EC 3.6.1.27), encoded by abae:CL176_08285 or jpo:G7058_07615.
- UDPMurAc(oyl-L-Ala-D-gamma-Glu-L-Lys-D-Ala-D-Ala) + Undecaprenylphosphate ⇌ MurAc(oyl-L-Ala-D-gamma-Glu-L-Lys-D-Ala-D-Ala)-diphospho- undecaprenol + UMP in the cytosol. Udpmurac(Oyl-L-Ala-D-Gamma-Glu-L-Lys-D-Ala-D-Ala):Undecaprenyl-Phosphate Phospho-N-Acetylmuramoyl-Pentapeptide-Transferase (EC 2.7.8.13), encoded by abae:CL176_08160.
- Undecaprenylphosphate + UDP-N-acetylmuramoyl-L-alanyl-D-glutamyl-6-carboxy-L-lysyl-D-alanyl- D-alanine ⇌ UMP + Undecaprenyl-diphospho-N-acetylmuramoyl-L-alanyl-D-glutamyl-meso-2-6-diaminopimeloyl-D-alanyl-D-alanine in the cytosol. Udp-N-Acetylmuramoyl-L-Alanyl-Gamma-D-Glutamyl-Meso-2,6-Diaminopimeloyl-D-Alanyl-D-Alanine:Undecaprenyl-Phosphate Phospho-N-Acetylmuramoyl-Pentapeptide-Transferase (EC 2.7.8.13), encoded by abae:CL176_08160.
- Undecaprenyl-diphospho-N-acetylmuramoyl-L-alanyl-D-glutamyl-meso-2-6-diaminopimeloyl-D-alanyl-D-alanine + UDP-N-acetylglucosamine ⇌ Undecaprenyl-diphospho-N-acetylmuramoyl--N-acetylglucosamine-L-ala-D-glu-meso-2-6-diaminopimeloyl-D-ala-D-ala + UDP in the cytosol. Udp-N-Acetyl-D-Glucosamine:Undecaprenyl-Diphospho-N-Acetylmuramoyl-L-Alanyl-Gamma-D-Glutamyl-Meso-2,6-Diaminopimeloyl-D-Alanyl-D-Alanine 4-Beta-N-Acetylglucosaminlytransferase (EC 2.4.1.227), encoded by adc:FOC79_01170.
- MurAc(oyl-L-Ala-D-gamma-Glu-L-Lys-D-Ala-D-Ala)-diphospho- undecaprenol + UDP-N-acetylglucosamine ⇌ Undecaprenyl-diphospho-N-acetylmuramoyl-(N-acetylglucosamine)-L-alanyl-gamma-D-glutamyl-L-lysyl-D-alanyl-D-alanine + UDP in the cytosol. Udp-N-Acetyl-D-Glucosamine:N-Acetyl-Alpha-D-Muramyl(Oyl-L-Ala-Gamma-D-Glu-L-Lys-D-Ala-D-Ala)-Diphosphoundecaprenol 4-Beta-N-Acetylglucosaminlytransferase (EC 2.4.1.227), encoded by adc:FOC79_01170.

Subsystem: Peptidoglycan biosynthesis